One subsystem of Path2Models BMID000000140256, a genome-scale metabolic model of Streptococcus agalactiae serotype Ia (strain ATCC 27591 / A909 / CDC SS700): 8 reactions and 12 genes.
The model assigns no subsystems; reactions are grouped by the KEGG pathway of their KEGG reaction, so a group may be only a fragment of its pathway. Arrows are two-way because the pipeline did not curate directions.

1. ATP:D-glucose 6-phosphotransferase, EC 2.7.1.1, 2.7.1.2
   H(+) + beta-D-glucose 6-phosphate(2-) + ADP <=> ATP + D-glucopyranose  (intracellular)
   Genes: SAK_0573
   KEGG R00299

2. dTDP-6-deoxy-L-talose:NADP+ 4-oxidoreductase, EC 1.1.1.133, 1.1.1.134
   H(+) + dTDP-4-dehydro-6-deoxy-L-mannose(2-) + NADPH <=> NADP(+) + dTDP-6-deoxy-beta-L-mannose  (intracellular)
   Genes: SAK_1459 or MetaCyc_GHD7_1460_MONOMER
   KEGG R02776, R02777

3. dTDP-4-dehydro-6-deoxy-D-glucose 3,5-epimerase, EC 5.1.3.13
   dTDP-4-dehydro-6-deoxy-L-mannose(2-) <=> dTDP-4-dehydro-6-deoxy-alpha-D-glucose  (intracellular)
   Genes: SAK_1286 or MetaCyc_GHD7_1287_MONOMER
   KEGG R06514

4. dTDPglucose 4,6-hydro-lyase, EC 4.2.1.46
   H2O + dTDP-4-dehydro-6-deoxy-alpha-D-glucose <=> dTDP-alpha-D-glucose  (intracellular)
   Genes: SAK_1285 or MetaCyc_GHD7_1286_MONOMER
   KEGG R06513

5. dTTP:alpha-D-glucose-1-phosphate thymidylyltransferase, EC 2.7.7.24, 2.7.7.33
   H(+) + diphosphate(3-) + dTDP-alpha-D-glucose <=> H(+) + dTTP(3-) + alpha-D-glucose 1-phosphate(2-)  (intracellular)
   Genes: SAK_1287 or MetaCyc_GHD7_1288_MONOMER
   KEGG R02328

6. alpha-D-Glucose 1-phosphate 1,6-phosphomutase, EC 5.4.2.2, 5.4.2.5
   beta-D-glucose 6-phosphate(2-) <=> alpha-D-glucose 1-phosphate(2-)  (intracellular)
   Genes: SAK_1155
   KEGG R08639

7. 1D-myo-inositol-3-phosphate lyase (isomerizing), EC 5.5.1.4
   beta-D-glucose 6-phosphate(2-) <=> 1D-myo-inositol 3-phosphate(2-)  (intracellular)
   KEGG R07324

8. 1D-myo-Inositol 3-phosphate phosphohydrolase, EC 3.1.3.25
   H2O + 1D-myo-inositol 3-phosphate(2-) <=> myo-inositol + phosphate  (intracellular)
   Genes: SAK_1089 or MetaCyc_GHD7_1090_MONOMER
   KEGG R01187

Subsystem: Streptomycin biosynthesis